Vitamin B6 metabolism in Eisenbergiella massiliensis
Subsystem of 1720294.6 (emmamglass/ProbioticsAndWomensHealth), a genome-scale metabolic model of Eisenbergiella massiliensis. It holds 10 reactions and 9 genes.
The model file names no subsystems; reactions are grouped by the subsystem or pathway that their identifiers have in BiGG, VMH, KEGG or MetaCyc, so a group may be only a fragment of its pathway.
Gene identifiers with a prefix, such as csh:Closa_2115, appear to be sequence matches in KEGG and can belong to other species.

- Pyridoxol + ATP <=> Pyridoxine phosphate + ADP + H+ in the cytosol. 2.7.1.35 (Plastidal) (EC 2.7.1.-), encoded by csh:Closa_2115.
- O2 + Pyridoxine phosphate => Pyridoxal phosphate + H2O2 in the cytosol. 1.4.3.5 (Plastidal), encoded by elm:ELI_2115.
- Pyridoxal + ATP <=> Pyridoxal phosphate + ADP + H+ in the cytosol. Rxnbwi-11.D (EC 2.7.1.35), encoded by csh:Closa_2115.
- PM + ATP <=> Pyridoxamine phosphate + ADP + H+ in the cytosol. 2.7.1.35 (Plastidal), encoded by csh:Closa_2115.
- H2O + O2 + Pyridoxamine phosphate => NH3 + Pyridoxal phosphate + H2O2 in the cytosol. 1.4.3.5 (Plastidal), encoded by elm:ELI_2115.
- 4-(Phosphonooxy)-threonine + 2-Oxoglutarate <=> 2-Oxo-3-hydroxy-4-phosphobutanoate + L-Glutamate in the cytosol. O-Phospho-4-hydroxy-L-threonine:2-oxoglutarate aminotransferase (EC 2.6.1.52), encoded by rgn:RGna_01425.
- H2O + 4-(Phosphonooxy)-threonine => 4-Hydroxy-L-threonine + Phosphate in the cytosol. O-Phospho-4-hydroxy-L-threonine phospho-lyase (adding water) (EC 4.2.3.1), encoded by rho:RHOM_08010.
- NADP + Pyridoxol <=> NADPH + H+ + Pyridoxal in the cytosol. PYRIDOXINE-4-DEHYDROGENASE-RXN (EC 1.1.1.65), encoded by ebg:FAI37_18135 or muh:HYN43_013670 or rru:Rru_A1059 or sro:Sros_4507 or tsa:AciPR4_0935.
- O2 + Pyridoxol => H2O2 + Pyridoxal in the cytosol. Pyridoxine:oxygen oxidoreductase (deaminating) (EC 1.1.3.12, 1.4.3.5), encoded by elm:ELI_2115.
- PM + H2O + O2 => NH3 + H2O2 + Pyridoxal in the cytosol. Pyridoxamine:oxygen oxidoreductase (deaminating) (EC 1.4.3.5), encoded by elm:ELI_2115.